# De Novo Triacylglycerol Biosynthesis TG(22:0/16:0/15:0) (SMP0139268)

Organism: Mus musculus
Category: Metabolite Pathway / Metabolic

## Reactions among these elements
1. PA(22:0/16:0) + Water => DG(22:0/16:0/0:0) + Phosphate; catalysed by Phosphatidate phosphatase (Lpin1)
2. DG(22:0/16:0/0:0) + Pentadecanoyl-CoA => TG(22:0/16:0/15:0) + Coenzyme A; catalysed by Diacylglycerol O-acyltransferase
3. Dihydroxyacetone phosphate + NADH => Glycerol 3-phosphate + NAD; catalysed by Glycerol-3-phosphate dehydrogenase [NAD(+)], cytoplasmic (Gpd1)
4. Docosanoyl-CoA + Glycerol 3-phosphate => Coenzyme A + LysoPA(22:0/0:0); catalysed by Glycerol-3-phosphate acyltransferase (Gpam)

## Proteins
Glycerol-3-phosphate dehydrogenase [NAD(+)], cytoplasmic (Gpd1, P13707); Glycerol-3-phosphate dehydrogenase [NAD(+)], cytoplasmic (Gpd1, Q5DTS5); Glycerol-3-phosphate acyltransferase; 1-acyl-sn-glycerol-3-phosphate acyltransferase

## Genes in the diagram
Gpam, Agpat1, Lpin1, Dgat1

## Metabolites
Coenzyme A; DG(22:0/16:0/0:0); Dihydroxyacetone phosphate; Docosanoyl-CoA; Glycerol 3-phosphate; Hydrogen Ion; LysoPA(22:0/0:0); NAD; NADH; PA(22:0/16:0); Pentadecanoyl-CoA; Phosphate; TG(22:0/16:0/15:0); Water

## Description
A triglyceride (TG, triacylglycerol, TAG, or triacylglyceride) is an ester derived from glycerol and three fatty acids. Triglycerides are the main constituents of body fat in humans and other animals, as well as vegetable fat. They are also present in the blood to enable the bidirectional transference of adipose fat and blood glucose from the liver, and are a major component of human skin oils. (Wikipedia) De novo biosynthesis of triglycerides is also known as the phosphatidic acid pathway, and it is mainly associated with the liver and adipose tissue. All membrane-localized enzymes are coloured dark green in the image. First, dihydroxyacetone phosphate (or glycerone phosphate) from glycolysis is used by the cytosolic enzyme glycerol-3-phosphate dehydrogenase [NAD(+)] to synthesize sn-glycerol 3-phosphate. Second, the mitochondrial outer membrane enzyme glycerol-3-phosphate acyltransferase esterifies an acyl-group to the sn-1 position of sn-glycerol 3-phosphate to form 1-acyl-sn-glycerol 3-phosphate (lysophosphatidic acid or LPA). The next three steps are localized to the endoplasmic reticulum membrane. The enzyme 1-acyl-sn-glycerol-3-phosphate acyltransferase converts LPA into phosphatidic acid (1,2-diacyl-sn-glycerol 3-phosphate) by esterifying an acyl-group to the sn-2 position of the glycerol backbone. Next, magnesium-dependent phosphatidate phosphatase catalyzes the conversion of phosphatidic acid into diacylglycerol. Last, the enzyme diacylglycerol O-acyltransferase synthesizes triacylglycerol from diacylglycerol and a fatty acyl-CoA.

## References
PMID 3027100, PMID 3755721, PMID 3015943, PMID 1721057, PMID 16682971, PMID 16141072, PMID 9299423, PMID 14656967, PMID 15367102, PMID 11792863, PMID 11138012, PMID 9789033